Cardiolipin Biosynthesis CL(18:1(11Z)/18:3(9Z,12Z,15Z)/18:3(9Z,12Z,15Z)/20:0) (SMP0099632, PW100655)

Organism: Drosophila melanogaster
Category: Metabolite Pathway / Metabolic

Description:
Cardiolipin (CL) is an important component of the inner mitochondrial membrane where it constitutes about 20% of the total lipid composition. It is essential for the optimal function of numerous enzymes that are involved in mitochondrial energy metabolism (Wikipedia). Cardiolipin biosynthesis occurs mainly in the mitochondria, but there also exists an alternative synthesis route for CDP-diacylglycerol that takes place in the endoplasmic reticulum. This second route may supplement this pathway. All membrane-localized enzymes are coloured dark green in the image. First, dihydroxyacetone phosphate (or glycerone phosphate) from glycolysis is used by the cytosolic enzyme glycerol-3-phosphate dehydrogenase [NAD(+)] to synthesize sn-glycerol 3-phosphate. Second, the mitochondrial outer membrane enzyme glycerol-3-phosphate acyltransferase esterifies an acyl-group to the sn-1 position of sn-glycerol 3-phosphate to form 1-acyl-sn-glycerol 3-phosphate (lysophosphatidic acid or LPA). Third, the enzyme 1-acyl-sn-glycerol-3-phosphate acyltransferase converts LPA into phosphatidic acid (PA or 1,2-diacyl-sn-glycerol 3-phosphate) by esterifying an acyl-group to the sn-2 position of the glycerol backbone. PA is then transferred to the inner mitochondrial membrane to continue cardiolipin synthesis. Fourth, magnesium-dependent phosphatidate cytidylyltransferase catalyzes the conversion of PA into CDP-diacylglycerol. Fifth, CDP-diacylglycerol--glycerol-3-phosphate 3-phosphatidyltransferase synthesizes phosphatidylglycerophosphate (PGP). Sixth, phosphatidylglycerophosphatase and protein-tyrosine phosphatase dephosphorylates PGP to form phosphatidylglycerol (PG). Last, cardiolipin synthase catalyzes the synthesis of cardiolipin by transferring a phosphatidyl group from a second CDP-diacylglycerol to PG. It requires a divalent metal cation cofactor.

Reactions:
1. NADH + Dihydroxyacetone phosphate + Hydrogen Ion => NAD + Glycerol 3-phosphate; catalyst: Glycerol-3-phosphate dehydrogenase [NAD(+)], cytoplasmic (Gpdh)
2. Glycerol 3-phosphate + cis-Vaccenoyl-CoA => Coenzyme A + LPA(18:1(11Z)/0:0); catalyst: BcDNA.GH07066 (mino)
3. alpha-Linolenoyl-CoA + LPA(18:1(11Z)/0:0) => Coenzyme A + PA(18:1(11Z)/18:3(9Z,12Z,15Z)); catalyst: 1-acyl-sn-glycerol-3-phosphate acyltransferase (Agpat1)
4. Transport: PA(18:1(11Z)/18:3(9Z,12Z,15Z)) [Mitochondrial Outer Membrane] => PA(18:1(11Z)/18:3(9Z,12Z,15Z)) [Mitochondrial Inner Membrane]
5. Cytidine triphosphate + PA(18:1(11Z)/18:3(9Z,12Z,15Z)) => CDP-DG(18:1(11Z)/18:3(9Z,12Z,15Z)) + Pyrophosphate; catalyst: Phosphatidate cytidylyltransferase (CdsA-RA); EC 2.7.7.41
6. CDP-DG(18:1(11Z)/18:3(9Z,12Z,15Z)) + Glycerol 3-phosphate => Cytidine monophosphate + PGP(18:1(11Z)/18:3(9Z,12Z,15Z)); catalyst: CDP-diacylglycerol--glycerol-3-phosphate 3-phosphatidyltransferase (PL D); EC 2.7.8.5
7. Water + PGP(18:1(11Z)/18:3(9Z,12Z,15Z)) => PG(18:1(11Z)/18:3(9Z,12Z,15Z)) + Phosphate; catalyst: Phosphatidylglycerophosphatase and protein-tyrosine phosphatase 1 (PTPMT1)
8. PG(18:1(11Z)/18:3(9Z,12Z,15Z)) + CDP-DG(18:3(9Z,12Z,15Z)/20:0) => Cytidine monophosphate + CL(18:1(11Z)/18:3(9Z,12Z,15Z)/18:3(9Z,12Z,15Z)/20:0); catalyst: Probable cardiolipin synthase (CMP-forming) (CLS)

Linked pathways:
Glycolysis via Dihydroxyacetone phosphate

Proteins:
Phosphatidate cytidylyltransferase (CdsA-RA, B6IDT4); BcDNA.GH07066 (mino, Q9Y137); 1-acyl-sn-glycerol-3-phosphate acyltransferase (Agpat1, Q9VYJ4); Glycerol-3-phosphate dehydrogenase [NAD(+)], cytoplasmic (Gpdh, Q9VML0); CDP-diacylglycerol--glycerol-3-phosphate 3-phosphatidyltransferase (PL D, Q9VE36); Phosphatidylglycerophosphatase and protein-tyrosine phosphatase 1 (PTPMT1, Q9VCI6); Probable cardiolipin synthase (CMP-forming) (CLS, Q9VBN4)

Metabolites:
CDP-DG(18:1(11Z)/18:3(9Z,12Z,15Z)); CDP-DG(18:3(9Z,12Z,15Z)/20:0); CL(18:1(11Z)/18:3(9Z,12Z,15Z)/18:3(9Z,12Z,15Z)/20:0); Coenzyme A; Cytidine monophosphate; Cytidine triphosphate; Dihydroxyacetone phosphate; Glycerol 3-phosphate; Hydrogen Ion; LPA(18:1(11Z)/0:0); NAD; NADH; PA(18:1(11Z)/18:3(9Z,12Z,15Z)); PG(18:1(11Z)/18:3(9Z,12Z,15Z)); PGP(18:1(11Z)/18:3(9Z,12Z,15Z)); Phosphate; Pyrophosphate; Water; alpha-Linolenoyl-CoA; cis-Vaccenoyl-CoA

References:
PMID 21676256, PMID 22409430, PMID 21985965, PMID 10731132, PMID 12537568, PMID 12537572